AGORA2 Salmonella enterica subsp enterica serovar Typhi str ST0208: Terpenoid backbone biosynthesis
Organism: Salmonella enterica subsp enterica serovar Typhi str ST0208
19 reactions and 18 genes.

reaction | equation | compartment | EC | gene rule | PMID
1-deoxy-D-xylulose 5-phosphate synthase | Glyceraldehyde 3-phosphate + H+ + Pyruvate → CO2 + 1-deoxy-D-xylulose 5-phosphate | cytosol | 4.1.3.37 | 1176487.3.3609.peg | -
1-deoxy-D-xylulose reductoisomerase, reversible | 1-deoxy-D-xylulose 5-phosphate + H+ + NADPH ⇌ 2-C-methyl-D-erythritol 4-phosphate + NADP+ | cytosol | 1.1.1.267 | Y3W_RS0113225 or WP_000811892.1 | -
2-C-methyl-D-erythritol 4-phosphate cytidylyltransferase | 2-C-methyl-D-erythritol 4-phosphate + CTP + H+ → 4-(cytidine 5-diphospho)-2-C-methyl-D-erythritol + Diphosphate | cytosol | 2.7.7.60 | WP_000741649.1 or Y3W_RS0122150 | -
4-(cytidine 5-diphospho)-2-C-methyl-D-erythritol kinase | 4-(cytidine 5-diphospho)-2-C-methyl-D-erythritol + ATP → 2-phospho-4-(cytidine 5-diphospho)-2-C-methyl-D-erythritol + ADP + H+ | cytosol | 2.7.1.148 | Y3W_RS0109380 | -
2-C-methyl-D-erythritol 2,4-cyclodiphosphate synthase | 2-phospho-4-(cytidine 5-diphospho)-2-C-methyl-D-erythritol → 2-C-methyl-D-erythritol 2,4-cyclodiphosphate + CMP | cytosol | 4.6.1.12 | WP_001219244.1 or Y3W_RS0122145 | -
2C-methyl-D-erythritol 2,4 cyclodiphosphate dehydratase | 2-C-methyl-D-erythritol 2,4-cyclodiphosphate + NADH → 1-hydroxy-2-methyl-2-(E)-butenyl 4-diphosphate + H2O + NAD+ | cytosol | 1.17.7.1 | Y3W_RS0122045 | -
1-hydroxy-2-methyl-2-(E)-butenyl 4-diphosphate reductase (dmpp) | 1-hydroxy-2-methyl-2-(E)-butenyl 4-diphosphate + H+ + NADH → Dimethylallyl diphosphate + H2O + NAD+ | cytosol | 1.17.1.2 | Y3W_RS0111170 or WP_001166426.1 | -
Dimethylallyl-diphosphate:aspulvinone-E dimethylallyltransferase | Aspulvinone E + 2 Dimethylallyl diphosphate ⇌ Aspulvinone H + 2 Diphosphate | cytosol | - | Y3W_RS0117575 | -
4-hydroxy-3-methylbut-2-enyl diphosphate reductase (NADP), reversible | 1-hydroxy-2-methyl-2-(E)-butenyl 4-diphosphate + H+ + NADPH ⇌ Dimethylallyl diphosphate + H2O + NADP+ | cytosol | 1.17.1.2 | Y3W_RS0111170 or WP_001166426.1 | -
dimethylallyl-diphosphate:leachianone-G 2-dimethylallyltransferase | Dimethylallyl diphosphate + Leachianone G ⇌ Diphosphate + Sophoraflavanone G | cytosol | - | Y3W_RS0111010 | -
dimethylallyl-diphosphate:naringenin 8-dimethylallyltransferase | Dimethylallyl diphosphate + Naringenin ⇌ Flavaprenin + Diphosphate | cytosol | - | Y3W_RS0102040 or WP_000139635.1 | -
1-hydroxy-2-methyl-2-(E)-butenyl 4-diphosphate reductase (ipdp) | 1-hydroxy-2-methyl-2-(E)-butenyl 4-diphosphate + H+ + NADH → H2O + Isopentenyl diphosphate + NAD+ | cytosol | 1.17.1.2 | WP_001166426.1 or Y3W_RS0111170 | -
geranylgeranyltranstransferase | 2-trans,6-trans,10-trans-geranylgeranyl diphosphate(3-) + Isopentenyl diphosphate → all-trans-Pentaprenyl diphosphate + Diphosphate | cytosol | 2.5.1.81 | WP_001047354.1 or Y3W_RS0100980 | -
trans-pentaprenyltranstransferase | Isopentenyl diphosphate + all-trans-Pentaprenyl diphosphate → all-trans-Hexaprenyl diphosphate + Diphosphate | cytosol | 2.5.1.90 | Y3W_RS0100980 or WP_001047354.1 | -
trans-hexaprenyltranstransferase | all-trans-Hexaprenyl diphosphate + Isopentenyl diphosphate → all-trans-Heptaprenyl diphosphate + Diphosphate | cytosol | 2.5.1.30 | Y3W_RS0100980 or WP_001047354.1 | -
all-trans-Heptaprenyltransferase | all-trans-Heptaprenyl diphosphate + Isopentenyl diphosphate → all-trans-Octaprenyl diphosphate + Diphosphate | cytosol | 2.5.1.90 | WP_001047354.1 or Y3W_RS0100980 | -
isopentenyl-diphosphateNAD(P)+ oxidoreductase | 1-hydroxy-2-methyl-2-(E)-butenyl 4-diphosphate + H+ + NADPH → H2O + Isopentenyl diphosphate + NADP+ | cytosol | 1.17.1.2 | WP_001166426.1 or Y3W_RS0111170 | -
S-prenyl-L-cysteine:oxygen oxidoreductase | H2O + O2 + Prenyl-L-cysteine → L-cysteine + Hydrogen peroxide + Prenal | cytosol | - | WP_000051467.1 | -
solanesyl-diphosphate:4-hydroxybenzoate nonaprenyltransferase | 4-hydroxybenzoate + all-trans-Nonaprenyl diphosphate; solanesyl diphosphate ⇌ Nonaprenyl-4-hydroxybenzoate + Diphosphate | cytosol | - | Y3W_RS0117575 | -

Genes: Y3W_RS0109380, Y3W_RS0117575, Y3W_RS0111170, WP_001166426.1, Y3W_RS0113225, WP_000811892.1, 1176487.3.3609.peg, WP_001047354.1, Y3W_RS0100980, Y3W_RS0111010, Y3W_RS0122045, WP_001219244.1, Y3W_RS0122145, WP_000741649.1, Y3W_RS0122150, Y3W_RS0102040, WP_000139635.1, WP_000051467.1